One subsystem of AGORA2 Escherichia coli H591, a genome-scale metabolic model of Escherichia coli H591, version 2.01: 5 reactions and 6 genes.

1. 6-phospho-3-hexuloisomerase, EC 5.3.1.27
   D-arabino-6-Phospho-hex-3-ulose <=> D-Fructose 6-phosphate  (cytosol)
   Genes: ECPG_RS05415 or WP_001149592.1
   MetaNetX MNXR85335

2. alpha,beta-Dihydroxyethyl-TPP:formaldehyde glycolaldehydetransferase
   alpha,beta-Dihydroxyethyl-ThDP + formaldehyde <=> glycerone + H+ + Thiamine diphosphate  (cytosol)
   Genes: WP_000006806.1

3. D-Xylulose-5-phosphate:formaldehyde glycolaldehydetransferase
   formaldehyde + D-xylulose 5-phosphate(2-) <=> glycerone + Glyceraldehyde 3-phosphate  (cytosol)
   Genes: WP_000006806.1

4. formaldehyde dehydrogenase, EC 1.1.1, 1.1.1.284
   hydroxymethylglutathione + NAD+ <=> S-formylglutathionate(1-) + H+ + NADH  (cytosol)
   Genes: WP_000842102.1 or ECPG_RS21735
   MetaNetX MNXR2062

5. S-(hydroxymethyl)glutathione:NADP+ oxidoreductase, EC 1.1.1.284
   S-(hydroxymethyl)glutathione(1-) + NADP+ <=> S-formylglutathionate(1-) + H+ + NADPH  (cytosol)
   Genes: WP_000646150.1 or (WP_000842102.1 or ECPG_RS21735)
   MetaNetX MNXR8605

Subsystem: Methane metabolism